A KEGG organism pathway
Organism: Corynebacterium afermentans subsp. lipophilum (Prokaryotes > Bacteria > Actinomycetota > Corynebacterium) (part 2 of 2)
Derived from the reference map by orthology, which does not show that the pathway is active here.

## Further reactions
  Pyruvate <=> Phosphoenolpyruvate. ATP + Pyruvate <=> ADP + Phosphoenolpyruvate (R00200, EC 2.7.1.40). Catalysed by pyruvate kinase: pyk (CAFEL_07190).
  Pyruvate <=> Acetyl-CoA. Pyruvate + CoA + NAD+ <=> Acetyl-CoA + CO2 + NADH + H+ (R00209, EC 1.2.1.104). Catalysed by pyruvate dehydrogenase E1 component: aceE (CAFEL_07795); dihydrolipoyl dehydrogenase: lpd; pyruvate dehydrogenase E2 component (dihydrolipoyllysine-residue acetyltransferase): aceF (CAFEL_07605).
  Oxaloacetate <=> Phosphoenolpyruvate. GTP + Oxaloacetate <=> GDP + Phosphoenolpyruvate + CO2 (R00431, EC 4.1.1.32). Catalysed by phosphoenolpyruvate carboxykinase (GTP): pckG (CAFEL_10095).
  Oxaloacetate <=> Phosphoenolpyruvate. ITP + Oxaloacetate <=> IDP + Phosphoenolpyruvate + CO2 (R00726, EC 4.1.1.32). Catalysed by phosphoenolpyruvate carboxykinase (GTP): pckG.
  L-Tyrosine <=> 3-(4-Hydroxyphenyl)pyruvate. L-Tyrosine + 2-Oxoglutarate <=> 3-(4-Hydroxyphenyl)pyruvate + L-Glutamate (R00734, EC 2.6.1.9). Catalysed by histidinol-phosphate aminotransferase: pat.
  Isopentenyl diphosphate + Geranyl diphosphate <=> 2-cis,6-trans-Farnesyl diphosphate. Geranyl diphosphate + Isopentenyl diphosphate <=> 2-cis,6-trans-Farnesyl diphosphate + Diphosphate (R08528, EC 2.5.1.68). Catalysed by short-chain Z-isoprenyl diphosphate synthase: uppS (CAFEL_03815).
  Dimethylallyl diphosphate <=> tRNA containing 6-isopentenyladenosine. Dimethylallyl diphosphate + tRNA adenine <=> Diphosphate + tRNA containing 6-isopentenyladenosine (R01122, EC 2.5.1.75). Catalysed by tRNA dimethylallyltransferase: miaA (CAFEL_06605).
  Dimethylallyl diphosphate <=> 1-Hydroxy-2-methyl-2-butenyl 4-diphosphate. Dimethylallyl diphosphate + 2 Oxidized ferredoxin + H2O <=> 1-Hydroxy-2-methyl-2-butenyl 4-diphosphate + 2 Reduced ferredoxin + 2 H+ (R08210, EC 1.17.7.4). Catalysed by 4-hydroxy-3-methylbut-2-en-1-yl diphosphate reductase: ispH.
  2,3-Dihydroxybenzoate <=> Enterochelin. 6 ATP + 3 2,3-Dihydroxybenzoate + 3 L-Serine <=> Enterochelin + 6 AMP + 6 Diphosphate (R07644, EC 6.3.2.14). Catalysed by enterobactin synthetase component D / holo-[acyl-carrier protein] synthase: npt (CAFEL_06815).
  (S)-2-Acetolactate <=> (R)-Acetoin. (S)-2-Acetolactate <=> (R)-Acetoin + CO2 (R02948, EC 4.1.1.5). Catalysed by acetolactate decarboxylase: alsD (CAFEL_02440).
  L-Valine <=> 3-Methyl-2-oxobutanoic acid. L-Valine + Pyruvate <=> 3-Methyl-2-oxobutanoic acid + L-Alanine (R01215, EC 2.6.1.66). Catalysed by alanine-synthesizing transaminase: alaA (CAFEL_09980).
  2-Oxoglutarate <=> Succinyl-CoA. 2-Oxoglutarate + CoA + NAD+ <=> Succinyl-CoA + CO2 + NADH + H+ (R08549, EC 1.2.1.105). Catalysed by dihydrolipoyl dehydrogenase: lpd; multifunctional 2-oxoglutarate metabolism enzyme: odhA (CAFEL_04345).
  L-Glutamate <=> L-Glutamyl 5-phosphate. ATP + L-Glutamate <=> ADP + L-Glutamyl 5-phosphate (R00239, EC 2.7.2.11). Catalysed by glutamate 5-kinase: proB (CAFEL_08450).
  L-Glutamate <=> N-Acetyl-L-glutamate. Acetyl-CoA + L-Glutamate <=> CoA + N-Acetyl-L-glutamate (R00259, EC 2.3.1.1). Catalysed by glutamate N-acetyltransferase / amino-acid N-acetyltransferase: argJ (CAFEL_05250); N-acetylglutamate synthase: CAFEL_09635.
  N-Acetyl-L-glutamate <=> N-Acetyl-L-glutamate 5-phosphate. ATP + N-Acetyl-L-glutamate <=> ADP + N-Acetyl-L-glutamate 5-phosphate (R02649, EC 2.7.2.8). Catalysed by acetylglutamate kinase: argB (CAFEL_05255).
  Uroporphyrinogen I <=> Coproporphyrinogen I. Uroporphyrinogen I <=> Coproporphyrinogen I + 4 CO2 (R04972, EC 4.1.1.37). Catalysed by uroporphyrinogen decarboxylase: hemE.
  Coproporphyrinogen III <=> Coproporphyrin III. Coproporphyrinogen III + 3 Oxygen <=> Coproporphyrin III + 3 Hydrogen peroxide (R04178, EC 1.3.3.15). Catalysed by protoporphyrinogen/coproporphyrinogen III oxidase: hemY.
  Heme <=> Heme O. Heme + H2O + trans,trans-Farnesyl diphosphate <=> Heme O + Diphosphate (R07411, EC 2.5.1.141). Catalysed by heme o synthase: ctaB (CAFEL_05925).
  Heme O <=> Heme A. Heme O + H2O + 2 Acceptor <=> Heme A + 2 Reduced acceptor (R07412, EC 1.17.99.9). Catalysed by heme a synthase: ctaA (CAFEL_05915).
  3-Phospho-D-glycerate <=> 3-Phospho-D-glyceroyl phosphate. ATP + 3-Phospho-D-glycerate <=> ADP + 3-Phospho-D-glyceroyl phosphate (R01512, EC 2.7.2.3). Catalysed by phosphoglycerate kinase: pgk (CAFEL_05965).
  L-Serine <=> Pyruvate. L-Serine <=> Pyruvate + Ammonia (R00220, EC 4.3.1.17, 4.3.1.19). Catalysed by L-serine dehydratase: tdcG (CAFEL_06215); threonine dehydratase: ilvA (CAFEL_07285).
  L-Cystathionine <=> L-Homocysteine. L-Cystathionine + H2O <=> L-Homocysteine + Ammonia + Pyruvate (R01286, EC 4.4.1.13). Catalysed by cysteine-S-conjugate beta-lyase: patB (CAFEL_08275).
  2-(2'-Methylthio)ethylmalic acid <=> 3-(2'-Methylthio)ethylmalic acid (R08620, EC 4.2.1.170). Catalysed by 3-isopropylmalate/(R)-2-methylmalate dehydratase large subunit: leuC.
  2-Oxo-5-methylthiopentanoic acid <=> Homomethionine. 2-Oxo-5-methylthiopentanoic acid + L-Amino acid <=> Homomethionine + 2-Oxo acid (R08622, EC 2.6.1.-). Catalysed by branched-chain amino acid aminotransferase: ilvE.
  L-Homocysteine <=> L-Methionine. 5-Methyltetrahydropteroyltri-L-glutamate + L-Homocysteine <=> Tetrahydropteroyltri-L-glutamate + L-Methionine (R04405, EC 2.1.1.14). Catalysed by 5-methyltetrahydropteroyltriglutamate--homocysteine methyltransferase: metE (CAFEL_00140).
  D-Glycerate <=> 2-Phospho-D-glycerate. D-Glycerate + ATP <=> 2-Phospho-D-glycerate + ADP (R08572, EC 2.7.1.165). Catalysed by glycerate 2-kinase: glxK (CAFEL_07145).
  2-Phospho-D-glycerate <=> Phosphoenolpyruvate. 2-Phospho-D-glycerate <=> Phosphoenolpyruvate + H2O (R00658, EC 4.2.1.11). Catalysed by enolase 1/2/3: eno (CAFEL_08045).
  2-Phospho-D-glycerate <=> 3-Phospho-D-glycerate (R01518, EC 5.4.2.11). Catalysed by 2,3-bisphosphoglycerate-dependent phosphoglycerate mutase: gpmA (CAFEL_01090).
  Ammonia <=> L-Glutamine. L-Glutamine + H2O <=> L-Glutamate + Ammonia (R00256, EC 3.5.1.2, 6.3.5.5). Catalysed by carbamoyl-phosphate synthase large subunit: carB2; phosphoribosylformylglycinamidine synthase subunit PurQ / glutaminase: purQ (CAFEL_09160).
  L-Proline <=> (S)-1-Pyrroline-5-carboxylate. L-Proline + NAD+ <=> (S)-1-Pyrroline-5-carboxylate + NADH + H+ (R01248, EC 1.5.1.2). Catalysed by pyrroline-5-carboxylate reductase: proC (CAFEL_01120).
  L-Proline <=> (S)-1-Pyrroline-5-carboxylate. L-Proline + NADP+ <=> (S)-1-Pyrroline-5-carboxylate + NADPH + H+ (R01251, EC 1.5.1.2). Catalysed by pyrroline-5-carboxylate reductase: proC.
  L-Proline <=> (S)-1-Pyrroline-5-carboxylate. L-Proline + Quinone <=> (S)-1-Pyrroline-5-carboxylate + Hydroquinone (R01253, EC 1.5.5.2). Catalysed by RHH-type transcriptional regulator, proline utilization regulon repressor / proline dehydrogenase / delta 1-pyrroline-5-carboxylate dehydrogenase: putA (CAFEL_06530).
  ATP + Glycerol <=> ADP + sn-Glycerol 3-phosphate (R00847, EC 2.7.1.30). Catalysed by glycerol kinase: glpK (CAFEL_10245).
  Links sn-Glycerol 3-phosphate and Glycerol. sn-Glycerol 3-phosphate + H2O <=> Glycerol + Orthophosphate (R00841, EC 3.1.3.21). Catalysed by glycerol-1-phosphatase: yutF (CAFEL_05330).
  Links Glycerol and Glycerone. Glycerol + NAD+ <=> Glycerone + NADH + H+ (R01034, EC 1.1.1.6). Catalysed by glycerol dehydrogenase: gldA (CAFEL_04555).
  Phosphatidate <=> CDP-diacylglycerol. CTP + Phosphatidate <=> Diphosphate + CDP-diacylglycerol (R01799, EC 2.7.7.41). Catalysed by phosphatidate cytidylyltransferase: cdsA (CAFEL_06975).
  Phosphatidate <=> 1-Acyl-sn-glycerol 3-phosphate. Phosphatidate + CoA <=> 1-Acyl-sn-glycerol 3-phosphate + Acyl-CoA (R02241, EC 2.3.1.51). Catalysed by 1-acyl-sn-glycerol-3-phosphate acyltransferase: CAFEL_07510.
  Links Triacylglycerol and 1,2-Diacyl-sn-glycerol. Triacylglycerol + CoA <=> 1,2-Diacyl-sn-glycerol + Acyl-CoA (R02251, EC 2.3.1.20). Catalysed by diacylglycerol O-acyltransferase / trehalose O-mycolyltransferase / mycolyltransferase Ag85: fbpC1 (CAFEL_04930), fbpC3 (CAFEL_10170).
  Links 1,2-Diacyl-sn-glycerol and Sulfoquinovosyldiacylglycerol. UDP-6-sulfoquinovose + 1,2-Diacyl-sn-glycerol <=> Sulfoquinovosyldiacylglycerol + UDP (R06867). Catalysed by sulfoquinovosyltransferase: mgtA2 (CAFEL_03550).
  ADP <=> ATP. ATP + NDP <=> ADP + Nucleoside triphosphate (R00331, EC 2.7.4.6). Catalysed by nucleoside-diphosphate kinase: ndk (CAFEL_08480).
  L-Glutamate 5-semialdehyde <=> L-Glutamyl 5-phosphate. L-Glutamate 5-semialdehyde + Orthophosphate + NADP+ <=> L-Glutamyl 5-phosphate + NADPH + H+ (R03313, EC 1.2.1.41). Catalysed by glutamate-5-semialdehyde dehydrogenase: proA (CAFEL_08435).
  N-Acetyl-L-glutamate 5-semialdehyde <=> N-Acetyl-L-glutamate 5-phosphate. N-Acetyl-L-glutamate 5-semialdehyde + Orthophosphate + NADP+ <=> N-Acetyl-L-glutamate 5-phosphate + NADPH + H+ (R03443, EC 1.2.1.38). Catalysed by N-acetyl-gamma-glutamyl-phosphate reductase: argC (CAFEL_05245).
  sn-Glycerol 3-phosphate <=> Glycerone phosphate. sn-Glycerol 3-phosphate + NAD+ <=> Glycerone phosphate + NADH + H+ (R00842, EC 1.1.1.94). Catalysed by glycerol-3-phosphate dehydrogenase (NAD(P)+): gpsA (CAFEL_05025).
  sn-Glycerol 3-phosphate <=> Glycerone phosphate. sn-Glycerol 3-phosphate + NADP+ <=> Glycerone phosphate + NADPH + H+ (R00844, EC 1.1.1.94). Catalysed by glycerol-3-phosphate dehydrogenase (NAD(P)+): gpsA.
  D-Ribulose 5-phosphate <=> D-Xylulose 5-phosphate (R01529, EC 5.1.3.1). Catalysed by ribulose-phosphate 3-epimerase: rpe (CAFEL_06020).
  2-Polyprenyl-6-methoxy-1,4-benzoquinone <=> 2-Polyprenyl-3-methyl-6-methoxy-1,4-benzoquinone. 2-Polyprenyl-6-methoxy-1,4-benzoquinone + S-Adenosyl-L-methionine <=> 2-Polyprenyl-3-methyl-6-methoxy-1,4-benzoquinone + S-Adenosyl-L-homocysteine (R08774). Catalysed by demethylmenaquinone methyltransferase / 2-methoxy-6-polyprenyl-1,4-benzoquinol methylase: ubiE.
  D-Fructose 6-phosphate <=> D-Fructose 1,6-bisphosphate. ATP + D-Fructose 6-phosphate <=> ADP + D-Fructose 1,6-bisphosphate (R00756, EC 2.7.1.11). Catalysed by ATP-dependent phosphofructokinase / diphosphate-dependent phosphofructokinase: pfkA (CAFEL_04770).
  D-Fructose 1,6-bisphosphate <=> Glycerone phosphate + D-Glyceraldehyde 3-phosphate (R01068, EC 4.1.2.13). Catalysed by fructose-bisphosphate aldolase, class II: fba (CAFEL_09730).
  D-Glyceraldehyde 3-phosphate <=> Glycerone phosphate (R01015, EC 5.3.1.1). Catalysed by triosephosphate isomerase (TIM): tpiA (CAFEL_05960).
  D-Glyceraldehyde 3-phosphate <=> 3-Phospho-D-glyceroyl phosphate. D-Glyceraldehyde 3-phosphate + Orthophosphate + NAD+ <=> 3-Phospho-D-glyceroyl phosphate + NADH + H+ (R01061, EC 1.2.1.12). Catalysed by glyceraldehyde 3-phosphate dehydrogenase (phosphorylating): gap1 (CAFEL_03540), gap2 (CAFEL_05970).
  D-Glyceraldehyde 3-phosphate + D-Fructose 6-phosphate <=> D-Erythrose 4-phosphate + D-Xylulose 5-phosphate. D-Fructose 6-phosphate + D-Glyceraldehyde 3-phosphate <=> D-Erythrose 4-phosphate + D-Xylulose 5-phosphate (R01067, EC 2.2.1.1). Catalysed by transketolase: tkt (CAFEL_05930).
  D-Glyceraldehyde 3-phosphate + Sedoheptulose 7-phosphate <=> D-Xylulose 5-phosphate + D-Ribose 5-phosphate. Sedoheptulose 7-phosphate + D-Glyceraldehyde 3-phosphate <=> D-Ribose 5-phosphate + D-Xylulose 5-phosphate (R01641, EC 2.2.1.1). Catalysed by transketolase: tkt.
  D-Ribose 5-phosphate <=> 5-Phospho-alpha-D-ribose 1-diphosphate. ATP + D-Ribose 5-phosphate <=> AMP + 5-Phospho-alpha-D-ribose 1-diphosphate (R01049, EC 2.7.6.1). Catalysed by ribose-phosphate pyrophosphokinase: prs (CAFEL_03695).
  D-Ribose 5-phosphate <=> D-Ribulose 5-phosphate (R01056, EC 5.3.1.6). Catalysed by ribose 5-phosphate isomerase B: rpiB (CAFEL_08620).
  D-Glyceraldehyde 3-phosphate + Sedoheptulose 7-phosphate <=> D-Erythrose 4-phosphate + D-Fructose 6-phosphate. Sedoheptulose 7-phosphate + D-Glyceraldehyde 3-phosphate <=> D-Erythrose 4-phosphate + D-Fructose 6-phosphate (R08575, EC 2.2.1.2). Catalysed by transaldolase: tal (CAFEL_05935).
  D-Fructose 6-phosphate <=> D-Fructose 1,6-bisphosphate. D-Fructose 1,6-bisphosphate + H2O <=> D-Fructose 6-phosphate + Orthophosphate (R00762, EC 3.1.3.11). Catalysed by fructose-1,6-bisphosphatase II: glpX (CAFEL_03875).
  D-Fructose 6-phosphate <=> D-Fructose 1,6-bisphosphate. Diphosphate + D-Fructose 6-phosphate <=> Orthophosphate + D-Fructose 1,6-bisphosphate (R00764, EC 2.7.1.90). Catalysed by ATP-dependent phosphofructokinase / diphosphate-dependent phosphofructokinase: pfkA.
  2-Oxoadipate <=> Glutaryl-CoA. 2-Oxoadipate + CoA + NAD+ <=> Glutaryl-CoA + CO2 + NADH + H+ (R01933, EC 1.2.1.-). Catalysed by dihydrolipoyl dehydrogenase: lpd.
  Glutaryl-CoA <=> Crotonoyl-CoA. Glutaryl-CoA + Electron-transferring flavoprotein <=> Crotonoyl-CoA + Reduced electron-transferring flavoprotein + CO2 (R02488, EC 1.3.8.6). Catalysed by glutaryl-CoA dehydrogenase: acdA (CAFEL_10365).
  Indole <=> L-Tryptophan. L-Serine + Indole <=> L-Tryptophan + H2O (R00674, EC 4.2.1.20). Catalysed by tryptophan synthase alpha chain: trpA; tryptophan synthase beta chain: trpB.
  Propanoyl-CoA <=> (S)-Methylmalonyl-CoA. ATP + Propanoyl-CoA + HCO3- <=> ADP + Orthophosphate + (S)-Methylmalonyl-CoA (R01859, EC 6.4.1.3). Catalysed by acetyl-CoA/propionyl-CoA/long-chain acyl-CoA carboxylase, biotin carboxylase, biotin carboxyl carrier protein: accA1, accC2; propionyl-CoA/long-chain acyl-CoA carboxylase carboxyl transferase subunit: accD1 (CAFEL_02415); acyl-CoA carboxylase epsilon subunit: CAFEL_02410.
  Prephenate <=> 3-(4-Hydroxyphenyl)pyruvate. Prephenate + NAD+ <=> 3-(4-Hydroxyphenyl)pyruvate + CO2 + NADH + H+ (R01728, EC 1.3.1.12). Catalysed by prephenate dehydrogenase: CAFEL_00550.
  Isocitrate <=> Oxalosuccinate. Isocitrate + NADP+ <=> Oxalosuccinate + NADPH + H+ (R01899, EC 1.1.1.42). Catalysed by isocitrate dehydrogenase: icd (CAFEL_02240).
  Oxalosuccinate <=> 2-Oxoglutarate. Oxalosuccinate <=> 2-Oxoglutarate + CO2 (R00268, EC 1.1.1.42). Catalysed by isocitrate dehydrogenase: icd.
  (S)-Malate <=> Oxaloacetate. (S)-Malate + Quinone <=> Oxaloacetate + Hydroquinone (R00361, EC 1.1.5.4). Catalysed by malate dehydrogenase (quinone): mqo (CAFEL_06915).
  (S)-Malate <=> Fumarate. (S)-Malate <=> Fumarate + H2O (R01082, EC 4.2.1.2). Catalysed by fumarate hydratase, class II: fumC (CAFEL_03865).
  D-Glucose 1-phosphate <=> alpha-D-Glucose 6-phosphate (R00959, EC 5.4.2.2). Catalysed by phosphoglucomutase: pgm (CAFEL_08955).
  alpha-D-Glucose 6-phosphate <=> beta-D-Glucose 6-phosphate (R02739, EC 5.3.1.9). Catalysed by glucose-6-phosphate isomerase: pgi (CAFEL_03235).
  beta-D-Glucose 6-phosphate <=> D-Glucono-1,5-lactone 6-phosphate. beta-D-Glucose 6-phosphate + NADP+ <=> D-Glucono-1,5-lactone 6-phosphate + NADPH + H+ (R02736, EC 1.1.1.363, 1.1.1.49). Catalysed by glucose-6-phosphate 1-dehydrogenase: zwf (CAFEL_05940).
  D-Glucono-1,5-lactone 6-phosphate <=> 6-Phospho-D-gluconate. D-Glucono-1,5-lactone 6-phosphate + H2O <=> 6-Phospho-D-gluconate (R02035, EC 3.1.1.31). Catalysed by 6-phosphogluconolactonase: pgl (CAFEL_05950).
  6-Phospho-D-gluconate <=> D-Ribulose 5-phosphate. 6-Phospho-D-gluconate + NADP+ <=> D-Ribulose 5-phosphate + CO2 + NADPH + H+ (R01528, EC 1.1.1.44). Catalysed by 6-phosphogluconate dehydrogenase: gndA (CAFEL_05515).
  6-Phospho-D-gluconate <=> D-Ribulose 5-phosphate. 6-Phospho-D-gluconate + NAD+ <=> D-Ribulose 5-phosphate + CO2 + NADH + H+ (R10221, EC 1.1.1.343). Catalysed by 6-phosphogluconate dehydrogenase: gndA.
  beta-D-Glucose 6-phosphate <=> D-Glucono-1,5-lactone 6-phosphate. beta-D-Glucose 6-phosphate + NAD+ <=> D-Glucono-1,5-lactone 6-phosphate + NADH + H+ (R10907, EC 1.1.1.363). Catalysed by glucose-6-phosphate 1-dehydrogenase: zwf.
  alpha-D-Glucose 6-phosphate <=> beta-D-Fructose 6-phosphate (R02740, EC 5.3.1.9). Catalysed by glucose-6-phosphate isomerase: pgi.
  alpha-D-Glucose 6-phosphate <=> D-Fructose 6-phosphate (R13199, EC 5.3.1.9). Catalysed by glucose-6-phosphate isomerase: pgi.
  D-Glucose 1-phosphate <=> D-Glucose 6-phosphate (R08639, EC 5.4.2.2). Catalysed by phosphoglucomutase: pgm.
  D-Glucose 6-phosphate <=> D-Glucose. ATP + D-Glucose <=> ADP + D-Glucose 6-phosphate (R00299, EC 2.7.1.2). Catalysed by glucokinase: glkA (CAFEL_07515).
  D-Glucose 6-phosphate <=> D-Fructose 6-phosphate (R00771, EC 5.3.1.9). Catalysed by glucose-6-phosphate isomerase: pgi.
  1D-myo-Inositol 3-phosphate <=> myo-Inositol. 1D-myo-Inositol 3-phosphate + H2O <=> myo-Inositol + Orthophosphate (R01187, EC 3.1.3.25). Catalysed by myo-inositol-1(or 4)-monophosphatase: impA (CAFEL_07210).
  Starch <=> D-Glucose 1-phosphate. Starch + Orthophosphate <=> Amylose + D-Glucose 1-phosphate (R02111, EC 2.4.1.1). Catalysed by glycogen phosphorylase: malP (CAFEL_07165); 4-alpha-glucanotransferase: malQ (CAFEL_08230).
  L-Homoserine <=> O-Succinyl-L-homoserine. Succinyl-CoA + L-Homoserine <=> CoA + O-Succinyl-L-homoserine (R01777, EC 2.3.1.46). Catalysed by homoserine O-acetyltransferase/O-succinyltransferase: metX (CAFEL_02225).
  O-Succinyl-L-homoserine <=> Succinate + L-Cystathionine. O-Succinyl-L-homoserine + L-Cysteine <=> L-Cystathionine + Succinate (R03260, EC 2.5.1.48). Catalysed by cystathionine gamma-synthase: metB (CAFEL_08635).
  Succinate <=> Fumarate. Quinone + Succinate <=> Hydroquinone + Fumarate (R02164, EC 1.3.5.1). Catalysed by succinate dehydrogenase flavoprotein subunit: frdA (CAFEL_01005); succinate dehydrogenase iron-sulfur subunit: frdB (CAFEL_01010); succinate dehydrogenase cytochrome b subunit: CAFEL_01000.
  Succinate <=> Succinyl-CoA. Succinyl-CoA + Acetate <=> Acetyl-CoA + Succinate (R10343, EC 2.8.3.18). Catalysed by succinyl-CoA:acetate CoA-transferase: cat1 (CAFEL_09070).
  L-Threonine <=> 2-Oxobutanoate. L-Threonine <=> 2-Oxobutanoate + Ammonia (R00996, EC 4.3.1.19). Catalysed by threonine dehydratase: ilvA.
  Fe-coproporphyrin III <=> Coproporphyrin III. Fe-coproporphyrin III + 2 H+ <=> Coproporphyrin III + Fe2+ (R11329, EC 4.99.1.9). Catalysed by protoporphyrin/coproporphyrin ferrochelatase: hemH.
  Aminofructose 6-phosphate <=> Iminoerythrose 4-phosphate. Aminofructose 6-phosphate + D-Ribose 5-phosphate <=> Iminoerythrose 4-phosphate + Sedoheptulose 7-phosphate (R06590, EC 2.2.1.1). Catalysed by transketolase: tkt.
  AMP <=> ADP. ATP + AMP <=> 2 ADP (R00127, EC 2.7.4.3). Catalysed by adenylate kinase: adk (CAFEL_01845).
  IMP <=> 1-(5'-Phosphoribosyl)-5-formamido-4-imidazolecarboxamide. IMP + H2O <=> 1-(5'-Phosphoribosyl)-5-formamido-4-imidazolecarboxamide (R01127, EC 3.5.4.10). Catalysed by phosphoribosylaminoimidazolecarboxamide formyltransferase / IMP cyclohydrolase: purH (CAFEL_03275).
  IMP <=> Xanthosine 5'-phosphate. IMP + NAD+ + H2O <=> Xanthosine 5'-phosphate + NADH + H+ (R01130, EC 1.1.1.205). Catalysed by IMP dehydrogenase: guaB (CAFEL_02050), CAFEL_02055.
  Xanthosine 5'-phosphate <=> Xanthine. Xanthosine 5'-phosphate + Diphosphate <=> Xanthine + 5-Phospho-alpha-D-ribose 1-diphosphate (R02142, EC 2.4.2.8). Catalysed by hypoxanthine phosphoribosyltransferase: hpt (CAFEL_09435).
  Xanthosine 5'-phosphate <=> Xanthosine. Xanthosine 5'-phosphate + H2O <=> Xanthosine + Orthophosphate (R02719, EC 3.1.3.5). Catalysed by 5'-nucleotidase: yhcR1 (CAFEL_04040), yhcR2 (CAFEL_06240); 5'-nucleotidase: nagD (CAFEL_07810).
  Xanthosine <=> Xanthine. Xanthosine + H2O <=> Xanthine + D-Ribose (R02143, EC 3.2.2.1). Catalysed by purine nucleosidase: rihA1 (CAFEL_04380).
  L-Asparagine <=> L-Aspartate. L-Asparagine + H2O <=> L-Aspartate + Ammonia (R00485, EC 3.5.1.1). Catalysed by L-asparaginase: ansA (CAFEL_07350).
  Sulfate <=> Adenylyl sulfate. ATP + Sulfate <=> Diphosphate + Adenylyl sulfate (R00529, EC 2.7.7.4). Catalysed by sulfate adenylyltransferase subunit 1: cysNC (CAFEL_09885); sulfate adenylyltransferase subunit 2: cysD (CAFEL_09890).
  L-Asparagine <=> L-Aspartate. ATP + L-Aspartate + L-Glutamine + H2O <=> AMP + Diphosphate + L-Asparagine + L-Glutamate (R00578, EC 6.3.5.4). Catalysed by asparagine synthase (glutamine-hydrolysing): CAFEL_06370, asnB (CAFEL_07565).
  (S)-Lactate <=> Pyruvate. (S)-Lactate + NAD+ <=> Pyruvate + NADH + H+ (R00703, EC 1.1.1.27). Catalysed by L-lactate dehydrogenase: ldhA (CAFEL_04415).
  Ethanol <=> Acetaldehyde. Ethanol + NAD+ <=> Acetaldehyde + NADH + H+ (R00754, EC 1.1.1.1). Catalysed by alcohol dehydrogenase, propanol-preferring: adh1 (CAFEL_03570), adh2 (CAFEL_09765).
  5-Phosphoribosylamine <=> 5-Phospho-alpha-D-ribose 1-diphosphate. 5-Phosphoribosylamine + Diphosphate + L-Glutamate <=> L-Glutamine + 5-Phospho-alpha-D-ribose 1-diphosphate + H2O (R01072, EC 2.4.2.14). Catalysed by amidophosphoribosyltransferase: purF (CAFEL_09140).
  L-Leucine <=> 4-Methyl-2-oxopentanoate. L-Leucine + 2-Oxoglutarate <=> 4-Methyl-2-oxopentanoate + L-Glutamate (R01090, EC 2.6.1.42). Catalysed by branched-chain amino acid aminotransferase: ilvE.
  beta-D-Glucose <=> beta-D-Glucose 6-phosphate. ATP + beta-D-Glucose <=> ADP + beta-D-Glucose 6-phosphate (R01600, EC 2.7.1.2). Catalysed by glucokinase: glkA.
  beta-D-Glucose <=> beta-D-Glucose 6-phosphate. Polyphosphate + beta-D-Glucose <=> Polyphosphate + beta-D-Glucose 6-phosphate (R02187, EC 2.7.1.63). Catalysed by polyphosphate glucokinase: ppgK (CAFEL_06440).
  Apo-[acyl-carrier protein] <=> Acyl-carrier protein. CoA + Apo-[acyl-carrier protein] <=> Adenosine 3',5'-bisphosphate + Acyl-carrier protein (R01625, EC 2.7.8.7). Catalysed by enterobactin synthetase component D / holo-[acyl-carrier protein] synthase: npt.
  alpha-D-Glucose <=> alpha-D-Glucose 6-phosphate. ATP + alpha-D-Glucose <=> ADP + alpha-D-Glucose 6-phosphate (R01786, EC 2.7.1.2). Catalysed by glucokinase: glkA.
  alpha-D-Glucose <=> alpha-D-Glucose 6-phosphate. Polyphosphate + alpha-D-Glucose <=> Polyphosphate + alpha-D-Glucose 6-phosphate (R02189, EC 2.7.1.63). Catalysed by polyphosphate glucokinase: ppgK.
  N-Acetylornithine <=> N-Acetyl-L-glutamate 5-semialdehyde. N-Acetylornithine + 2-Oxoglutarate <=> N-Acetyl-L-glutamate 5-semialdehyde + L-Glutamate (R02283, EC 2.6.1.11). Catalysed by acetylornithine/N-succinyldiaminopimelate aminotransferase: argD (CAFEL_05260).
  (R,R)-Butane-2,3-diol <=> (R)-Acetoin. (R,R)-Butane-2,3-diol + NAD+ <=> (R)-Acetoin + NADH + H+ (R02946, EC 1.1.1.4). Catalysed by (R,R)-butanediol dehydrogenase / meso-butanediol dehydrogenase / diacetyl reductase: gutB (CAFEL_08180).
  5-Phosphoribosylamine <=> 5'-Phosphoribosylglycinamide. ATP + 5-Phosphoribosylamine + Glycine <=> ADP + Orthophosphate + 5'-Phosphoribosylglycinamide (R04144, EC 6.3.4.13). Catalysed by phosphoribosylamine---glycine ligase: purD (CAFEL_09220).
  5'-Phosphoribosylglycinamide <=> 5'-Phosphoribosyl-N-formylglycinamide. 10-Formyltetrahydrofolate + 5'-Phosphoribosylglycinamide <=> Tetrahydrofolate + 5'-Phosphoribosyl-N-formylglycinamide (R04325, EC 2.1.2.2). Catalysed by phosphoribosylglycinamide formyltransferase 1: purN (CAFEL_03270).
  5'-Phosphoribosyl-N-formylglycinamide <=> 2-(Formamido)-N1-(5'-phosphoribosyl)acetamidine. ATP + 5'-Phosphoribosyl-N-formylglycinamide + L-Glutamine + H2O <=> ADP + Orthophosphate + 2-(Formamido)-N1-(5'-phosphoribosyl)acetamidine + L-Glutamate (R04463, EC 6.3.5.3). Catalysed by phosphoribosylformylglycinamidine synthase subunit PurS: CAFEL_09165; phosphoribosylformylglycinamidine synthase subunit PurQ / glutaminase: purQ; phosphoribosylformylglycinamidine synthase subunit PurL: purL (CAFEL_09155).
  2-(Formamido)-N1-(5'-phosphoribosyl)acetamidine <=> Aminoimidazole ribotide. ATP + 2-(Formamido)-N1-(5'-phosphoribosyl)acetamidine <=> ADP + Orthophosphate + Aminoimidazole ribotide (R04208, EC 6.3.3.1). Catalysed by phosphoribosylformylglycinamidine cyclo-ligase: purM (CAFEL_09135).
  Aminoimidazole ribotide <=> 5-Carboxyamino-1-(5-phospho-D-ribosyl)imidazole. ATP + Aminoimidazole ribotide + HCO3- <=> ADP + Orthophosphate + 5-Carboxyamino-1-(5-phospho-D-ribosyl)imidazole (R07404, EC 6.3.4.18). Catalysed by 5-(carboxyamino)imidazole ribonucleotide synthase: purK (CAFEL_02445).
  5-Carboxyamino-1-(5-phospho-D-ribosyl)imidazole <=> 1-(5-Phospho-D-ribosyl)-5-amino-4-imidazolecarboxylate (R07405, EC 5.4.99.18). Catalysed by 5-(carboxyamino)imidazole ribonucleotide mutase: purE (CAFEL_02450).
  1-(5-Phospho-D-ribosyl)-5-amino-4-imidazolecarboxylate <=> 1-(5'-Phosphoribosyl)-5-amino-4-(N-succinocarboxamide)-imidazole. ATP + 1-(5-Phospho-D-ribosyl)-5-amino-4-imidazolecarboxylate + L-Aspartate <=> ADP + Orthophosphate + 1-(5'-Phosphoribosyl)-5-amino-4-(N-succinocarboxamide)-imidazole (R04591, EC 6.3.2.6). Catalysed by phosphoribosylaminoimidazole-succinocarboxamide synthase: purC (CAFEL_09205).
  1-(5'-Phosphoribosyl)-5-amino-4-(N-succinocarboxamide)-imidazole <=> 1-(5'-Phosphoribosyl)-5-amino-4-imidazolecarboxamide. 1-(5'-Phosphoribosyl)-5-amino-4-(N-succinocarboxamide)-imidazole <=> Fumarate + 1-(5'-Phosphoribosyl)-5-amino-4-imidazolecarboxamide (R04559, EC 4.3.2.2). Catalysed by adenylosuccinate lyase: purB (CAFEL_09215).
  1-(5'-Phosphoribosyl)-5-amino-4-imidazolecarboxamide <=> 1-(5'-Phosphoribosyl)-5-formamido-4-imidazolecarboxamide. 10-Formyltetrahydrofolate + 1-(5'-Phosphoribosyl)-5-amino-4-imidazolecarboxamide <=> Tetrahydrofolate + 1-(5'-Phosphoribosyl)-5-formamido-4-imidazolecarboxamide (R04560, EC 2.1.2.3). Catalysed by phosphoribosylaminoimidazolecarboxamide formyltransferase / IMP cyclohydrolase: purH.
  5'-Phosphoribosylglycinamide <=> 5'-Phosphoribosyl-N-formylglycinamide. Formate + ATP + 5'-Phosphoribosylglycinamide <=> ADP + Orthophosphate + 5'-Phosphoribosyl-N-formylglycinamide (R06974, EC 6.3.1.21). Catalysed by phosphoribosylglycinamide formyltransferase 2: purT (CAFEL_09705).
  2-Octaprenyl-6-methoxy-1,4-benzoquinone <=> 2-Octaprenyl-3-methyl-6-methoxy-1,4-benzoquinone. 2-Octaprenyl-6-methoxy-1,4-benzoquinone + S-Adenosyl-L-methionine <=> 2-Octaprenyl-3-methyl-6-methoxy-1,4-benzoquinone + S-Adenosyl-L-homocysteine (R04990). Catalysed by demethylmenaquinone methyltransferase / 2-methoxy-6-polyprenyl-1,4-benzoquinol methylase: ubiE.
  meso-2,3-Butanediol <=> (S)-Acetoin. meso-2,3-Butanediol + NAD+ <=> (S)-Acetoin + NADH + H+ (R10504, EC 1.1.1.-). Catalysed by (R,R)-butanediol dehydrogenase / meso-butanediol dehydrogenase / diacetyl reductase: gutB.
  Very-long-chain acyl-CoA <=> Very-long-chain alpha-carboxyacyl-CoA. ATP + Very-long-chain acyl-CoA + HCO3- <=> ADP + Orthophosphate + Very-long-chain alpha-carboxyacyl-CoA (R13256, EC 6.4.1.-). Catalysed by acetyl-CoA/propionyl-CoA/long-chain acyl-CoA carboxylase, biotin carboxylase, biotin carboxyl carrier protein: accA1, accC2; long-chain acyl-CoA carboxylase carboxyl transferase subunit: accD2 (CAFEL_10140); propionyl-CoA/long-chain acyl-CoA carboxylase carboxyl transferase subunit: accD1; acyl-CoA carboxylase epsilon subunit: CAFEL_02410.
  Meromycolic acid <=> Meromycoloyl-[acp Pks13]. ATP + Meromycolic acid + Acyl-carrier protein <=> AMP + Diphosphate + Meromycoloyl-[acp Pks13] (R13274, EC 6.2.1.-). Catalysed by fatty acyl-AMP ligase FadD32: CAFEL_10150.
  Trehalose mycolic-beta-ketoester <=> Trehalose monomycolate. Trehalose monomycolate + NADP+ <=> Trehalose mycolic-beta-ketoester + NADPH + H+ (R13276). Catalysed by mycolic acid reductase: fabG2 (CAFEL_08705).
  Trehalose monomycolate <=> Trehalose dimycolate + alpha,alpha-Trehalose. 2 Trehalose monomycolate <=> alpha,alpha-Trehalose + Trehalose dimycolate (R13277, EC 2.3.1.122). Catalysed by diacylglycerol O-acyltransferase / trehalose O-mycolyltransferase / mycolyltransferase Ag85: fbpC1, fbpC3.
  Links Sinigrin and Sinigrin-6-phosphate. Sinigrin + Protein N(pi)-phospho-L-histidine <=> Sinigrin-6-phosphate + Protein histidine (R13791, EC 2.7.1.-). Catalysed by beta-glucoside PTS system EIICBA component: bglF (CAFEL_09375).
  UDP-glucose <=> D-Glucose 1-phosphate. UTP + D-Glucose 1-phosphate <=> Diphosphate + UDP-glucose (R00289, EC 2.7.7.9). Catalysed by UTP--glucose-1-phosphate uridylyltransferase: gtaB (CAFEL_03370).
  D-Fructose <=> D-Fructose 6-phosphate. ATP + D-Fructose <=> ADP + D-Fructose 6-phosphate (R00760, EC 2.7.1.4). Catalysed by fructokinase: kdgK (CAFEL_01735).
  Sucrose <=> D-Fructose. Sucrose + H2O <=> D-Fructose + D-Glucose (R00801, EC 3.2.1.26). Catalysed by beta-fructofuranosidase: CAFEL_04295.
  UDP-glucose <=> alpha,alpha'-Trehalose 6-phosphate. UDP-glucose + alpha-D-Glucose 6-phosphate <=> UDP + alpha,alpha'-Trehalose 6-phosphate (R02737, EC 2.4.1.15). Catalysed by trehalose 6-phosphate synthase: otsA (CAFEL_09255).
  alpha,alpha'-Trehalose 6-phosphate <=> alpha,alpha-Trehalose. alpha,alpha'-Trehalose 6-phosphate + H2O <=> alpha,alpha-Trehalose + Orthophosphate (R02778, EC 3.1.3.12). Catalysed by trehalose 6-phosphate phosphatase: otsB (CAFEL_09265).
  Links UDP-glucose and UDP-6-sulfoquinovose. UDP-glucose + Sulfite <=> UDP-6-sulfoquinovose + H2O (R05775, EC 3.13.1.1). Catalysed by UDP-sulfoquinovose synthase: wbiB (CAFEL_03555).
  Enzyme N6-(dihydrolipoyl)lysine + NAD+ <=> Enzyme N6-(lipoyl)lysine + NADH + H+ (R07618, EC 1.8.1.4). Catalysed by dihydrolipoyl dehydrogenase: lpd.

## Other genes on the map
  ppsA (CAFEL_10145): Phthiocerol/phenolphthiocerol synthesis polyketide synthase type I PpsA [K12437]

This pathway is Biosynthesis of secondary metabolites - Corynebacterium afermentans subsp. lipophilum.
KEGG pathway cafe01110

## Modules complete in this genome
  Valine/isoleucine biosynthesis, pyruvate => valine / 2-oxobutanoate => isoleucine (M00019)
  Cysteine biosynthesis, serine => cysteine (M00021)
  Tryptophan biosynthesis, chorismate => tryptophan (M00023)
  Threonine biosynthesis, aspartate => homoserine => threonine (M00018)
  Leucine biosynthesis, 2-oxoisovalerate => 2-oxoisocaproate (M00432)
  dTDP-L-Rha biosynthesis, Glc-1P => dTDP-L-Rha (M00793)
